Path2Models BMID000000140663: Glycine, serine and threonine metabolism
Organism: Mycobacterium tuberculosis H37Rv
27 reactions and 33 genes.
The model assigns no subsystems; reactions are grouped by the KEGG pathway of their KEGG reaction, so a group may be only a fragment of its pathway. Arrows are two-way because the pipeline did not curate directions.

- H2O + L-cystathionine dizwitterion ⇌ homocysteine zwitterion + L-serine in the intracellular. L-serine hydro-lyase (adding homocysteine; L-cystathionine-forming) (EC 4.2.1.22), encoded by cbs [Rv1077]. KEGG R01290.
- homocysteine zwitterion + betaine ⇌ N,N-dimethylglycine zwitterion + L-methionine zwitterion in the intracellular. Trimethylaminoacetate:L-homosysteine S-methyltransferase (EC 2.1.1.5), encoded by metE [Rv1133c] or metH [Rv2124c] or mmuM [Rv2458]. KEGG R02821.
- H2O + O-phospho-L-serine ⇌ L-serine + phosphate in the intracellular. O-phospho-L-serine phosphohydrolase (EC 3.1.3.2, 3.1.3.26, 3.1.3.3, 3.1.3.8), encoded by serB2 [Rv3042c]. KEGG R00582.
- (6R)-5,10-methylenetetrahydrofolate + H2O + glycine ⇌ L-serine + (6S)-5,6,7,8-tetrahydrofolate in the intracellular. 5,10-Methylenetetrahydrofolate:glycine hydroxymethyltransferase (EC 2.1.2.1), encoded by glyA2 [Rv0070c] or glyA1 [Rv1093] or gcvT [Rv2211c]. KEGG R00945.
- NH4(+) + pyruvate ⇌ L-serine in the intracellular. L-serine ammonia-lyase (EC 4.2.1.13, 4.3.1.15, 4.3.1.17, 4.3.1.19), encoded by sdaA [Rv0069c] or ilvA [Rv1559]. KEGG R00220.
- H(+) + CMP + 3-sn-phosphatidyl-L-serine ⇌ a CDP-diacylglycerol + L-serine in the intracellular. CDP-diacylglycerol:L-serine 3-phosphatidyltransferase (EC 2.7.8.8), encoded by pssA [Rv0436c]. KEGG R01800.
- H2O + D-glyceraldehyde 3-phosphate + L-tryptophan zwitterion ⇌ L-serine + (1S,2R)-1-C-(indol-3-yl)glycerol 3-phosphate(2-) in the intracellular. L-serine hydro-lyase [adding 1-C-(indol-3-yl)glycerol 3-phosphate; L-tryptophan and glyceraldehyde-3-phosphate-forming] (EC 4.2.1.20), encoded by trpB [Rv1612] or trpA [Rv1613]. KEGG R02722.
- H2O + L-cysteine zwitterion ⇌ H(+) + L-serine + hydrogen sulfide in the intracellular. L-serine hydro-lyase (adding hydrogen sulfide, L-cysteine-forming) (EC 4.2.1.22, 4.4.1.1), encoded by cbs [Rv1077]. KEGG R00891.
- L-serine + glyoxylate ⇌ glycine + 3-hydroxypyruvate in the intracellular. L-Serine:glyoxylate aminotransferase (EC 2.6.1.45), encoded by glyA2 [Rv0070c] or glyA1 [Rv1093]. KEGG R00588.
- H2O + glycine + dioxygen ⇌ NH4(+) + hydrogen peroxide + glyoxylate in the intracellular. glycine:oxygen oxidoreductase (deaminating) (EC 1.4.3.19, 1.4.3.3), encoded by aao [Rv1905c]. KEGG R00366.
- H2O + 2 ferricytochrome c + glycine ⇌ 2 H(+) + NH4(+) + 2 ferrocytochrome c + glyoxylate in the intracellular. Glycine:ferricytochrome-c oxidoreductase (deaminating) (EC 1.4.2.1), encoded by aao [Rv1905c]. KEGG R00364.
- 2-oxoglutarate + glycine ⇌ glyoxylate + L-glutamate in the intracellular. Glycine:2-oxoglutarate aminotransferase (EC 2.6.1.4, 2.6.1.44), encoded by aao [Rv1905c]. KEGG R00372.
- 2-oxoglutarate + O-phospho-L-serine ⇌ 3-phospho-hydroxypyruvate + L-glutamate in the intracellular. 3-Phosphoserine:2-oxoglutarate aminotransferase (EC 2.6.1.52), encoded by serC [Rv0884c]. KEGG R04173.
- H(+) + NADH(2-) + 3-phospho-hydroxypyruvate ⇌ 3-phospho-D-glycerate + NAD(+) in the intracellular. 3-Phospho-D-glycerate:NAD+ 2-oxidoreductase (EC 1.1.1.95), encoded by serA2 [Rv0728c] or serA1 [Rv2996c]. KEGG R01513.
- 3-phospho-D-glycerate ⇌ 2-phospho-D-glycerate in the intracellular. 2-Phospho-D-glycerate 2,3-phosphomutase (EC 5.4.2.1, 5.4.2.4), encoded by gpm1 [Rv0489] or Rv2228c or gpgP [Rv2419c] or gpm2 [Rv3214] or Rv3837c. KEGG R01518.
- H(+) + 3-phospho-D-glycerate + ADP ⇌ D-glycerate + ATP in the intracellular. ATP:(R)-glycerate 3-phosphotransferase (EC 2.7.1.31), encoded by Rv2205c. KEGG R01514.
- H(+) + NADH(2-) + L-aspartate 4-semialdehyde ⇌ L-homoserine zwitterion + NAD(+) in the intracellular. L-Homoserine:NAD+ oxidoreductase (EC 1.1.1.3), encoded by thrA [Rv1294]. KEGG R01773.
- H(+) + O-phosphonato-L-homoserine(2-) + ADP ⇌ ATP + L-homoserine zwitterion in the intracellular. ATP:L-homoserine O-phosphotransferase (EC 2.7.1.39), encoded by thrB [Rv1296]. KEGG R01771.
- H(+) + L-aspartate 4-semialdehyde + NADPH ⇌ L-homoserine zwitterion + NADP(+) in the intracellular. L-homoserine:NADP+ oxidoreductase (EC 1.1.1.3), encoded by thrA [Rv1294]. KEGG R01775.
- H(+) + 4-phosphonato-L-aspartic acid(2-) + NADPH ⇌ L-aspartate 4-semialdehyde + NADP(+) + phosphate in the intracellular. L-Aspartate-4-semialdehyde:NADP+ oxidoreductase (phosphorylating) (EC 1.2.1.11), encoded by asd [Rv3708c]. KEGG R02291.
- H(+) + NADH(2-) + lipoylprotein ⇌ dihydrolipoylprotein + NAD(+) in the intracellular. dihydrolipoylprotein:NAD+ oxidoreductase (EC 1.8.1.4), encoded by lpdC [Rv0462] or Rv0794c or lpdA [Rv3303c]. KEGG R03815.
- NH4(+) + dihydrolipoylprotein + (6R)-5,10-methylenetetrahydrofolate ⇌ (6S)-5,6,7,8-tetrahydrofolate + S(8)-aminomethyldihydrolipoylprotein in the intracellular. S-aminomethyldihydrolipoylprotein:(6S)-tetrahydrofolate aminomethyltransferase (ammonia-forming) (EC 2.1.2.10), encoded by gcvT [Rv2211c] or glyA2 [Rv0070c] or glyA1 [Rv1093]. KEGG R04125.
- CO(2) + S(8)-aminomethyldihydrolipoylprotein ⇌ glycine + lipoylprotein in the intracellular. glycine:lipoylprotein oxidoreductase (decarboxylating and acceptor-aminomethylating) (EC 1.4.4.2), encoded by gcvB [Rv1832]. KEGG R03425.
- NH4(+) + 2-oxobutanoate ⇌ L-threonine zwitterion in the intracellular. L-threonine ammonia-lyase (2-oxobutanoate-forming) (EC 4.3.1.19), encoded by ilvA [Rv1559]. KEGG R00996.
- O-phosphonato-L-homoserine(2-) + H2O ⇌ L-threonine zwitterion + phosphate in the intracellular. O-phospho-L-homoserine phosphate-lyase (adding water;L-threonine-forming) (EC 4.2.3.1, 4.2.99.2), encoded by thrC [Rv1295]. KEGG R01466.
- NH4(+) + hydrogen peroxide + methylglyoxal ⇌ ammonioacetone + H2O + dioxygen in the intracellular. aminoacetone:oxygen oxidoreductase(deaminating) (EC 1.4.3.21, 1.4.3.4), encoded by aofH [Rv3170]. KEGG R02529.
- ATP + L-aspartate(1-) ⇌ 4-phosphonato-L-aspartic acid(2-) + ADP in the intracellular. ATP:L-aspartate 4-phosphotransferase (EC 2.7.2.4), encoded by ask [Rv3709c]. KEGG R00480.

Genes: gpm1, Rv2228c, gpgP, gpm2, Rv3837c, Rv2205c, serA2, serA1, cbs, ask, serC, serB2, glyA2, glyA1, gcvT, ilvA, aao, thrC, asd, sdaA, thrB, gcvB, thrA, aofH, lpdC, Rv0794c, lpdA, pssA, trpB, trpA, metE, metH, mmuM